SRR9221964.asm1 (Gibbons-Lab/2021_microbiome_course_data): Pentose phosphate pathway
Organism: an organism or community that the file does not name
15 reactions and 21 genes.
The model file names no subsystems; reactions are grouped by the subsystem or pathway that their identifiers have in BiGG, VMH, KEGG or MetaCyc, so a group may be only a fragment of its pathway.

1. Glucose 6-phosphate dehydrogenase (G6PDH2r), EC 1.1.1.363, 1.1.1.49
   D-Glucose 6-phosphate + NADP+ ⇌ 6-phospho-D-glucono-1,5-lactone + H+ + NADPH  (cytosol)
   Rhea 15841, 15842; KEGG R00835; MetaNetX MNXR99907

2. 6-phosphogluconolactonase (PGL), EC 3.1.1.31
   6-phospho-D-glucono-1,5-lactone + H2O → 6-Phospho-D-gluconate + H+  (cytosol)
   Genes: k141_1803_242
   Rhea 12556, 12557; KEGG R02035; MetaNetX MNXR102539

3. 6-phosphogluconate dehydratase (EDD), EC 4.2.1.12
   6-Phospho-D-gluconate → 2-Dehydro-3-deoxy-D-gluconate 6-phosphate + H2O  (cytosol)
   Genes: k141_1698_2 or k141_76_3
   Rhea 17277, 17278; KEGG R02036; MetaNetX MNXR97898

4. 2-dehydro-3-deoxy-phosphogluconate aldolase (EDA), EC 4.1.2.14, 4.1.2.55
   2-Dehydro-3-deoxy-D-gluconate 6-phosphate → Glyceraldehyde 3-phosphate + Pyruvate  (cytosol)
   Genes: k141_129_24
   Rhea 17089, 17090; KEGG R05605; MetaNetX MNXR97897

5. Transaldolase (TALA), EC 2.2.1.2
   Glyceraldehyde 3-phosphate + Sedoheptulose 7-phosphate ⇌ D-Erythrose 4-phosphate + D-Fructose 6-phosphate  (cytosol)
   Genes: k141_887_2
   Rhea 17053, 17054; KEGG R01827; MetaNetX MNXR104715

6. Sedoheptulose 1,7-bisphosphate D-glyceraldehyde-3-phosphate-lyase (FBA3), EC 4.1.2.13
   Sedoheptulose 1,7-bisphosphate ⇌ Dihydroxyacetone phosphate + D-Erythrose 4-phosphate  (cytosol)
   Genes: k141_1105_110 or k141_722_13
   Rhea 30167, 30168; KEGG R01829; MetaNetX MNXR99461

7. Transketolase (TKT2), EC 2.2.1.1
   D-Erythrose 4-phosphate + D-Xylulose 5-phosphate ⇌ D-Fructose 6-phosphate + Glyceraldehyde 3-phosphate  (cytosol)
   Genes: k141_1247_1 or k141_1537_1 or k141_1619_1 or k141_698_69
   Rhea 27626, 27627; KEGG R01830; MetaNetX MNXR104869

8. Transketolase (TKT1), EC 2.2.1.1
   Alpha-D-Ribose 5-phosphate + D-Xylulose 5-phosphate ⇌ Glyceraldehyde 3-phosphate + Sedoheptulose 7-phosphate  (cytosol)
   Genes: k141_1247_1 or k141_1537_1 or k141_1619_1 or k141_698_69
   MetaNetX MNXR104868

9. Phosphofructokinase (s7p) (PFK_3), EC 2.7.1.11
   ATP + Sedoheptulose 7-phosphate → ADP + H+ + Sedoheptulose 1,7-bisphosphate  (cytosol)
   Genes: k141_24_12
   Rhea 31443, 31444; KEGG R01843; MetaNetX MNXR102510

10. Sedoheptulose-bisphosphatase (SBP), EC 3.1.3.11, 3.1.3.37
   H2O + Sedoheptulose 1,7-bisphosphate → Phosphate + Sedoheptulose 7-phosphate  (cytosol)
   Genes: k141_1326_63 or k141_1803_42
   Rhea 17461, 17462; KEGG R01845; MetaNetX MNXR104279

11. Phosphogluconate dehydrogenase (GND), EC 1.1.1.351, 1.1.1.44
   6-Phospho-D-gluconate + NADP+ → CO2 + NADPH + D-Ribulose 5-phosphate  (cytosol)
   Genes: k141_208_2 or k141_24_27
   Rhea 10116, 10117; KEGG R01528; MetaNetX MNXR100389

12. Ribulose 5-phosphate 3-epimerase (RPE), EC 5.1.3.1
   D-Ribulose 5-phosphate ⇌ D-Xylulose 5-phosphate  (cytosol)
   Genes: k141_1148_109
   Rhea 13677, 13678; KEGG R01529; MetaNetX MNXR104083

13. Ribose-5-phosphate isomerase (RPI), EC 5.3.1.6
   Alpha-D-Ribose 5-phosphate ⇌ D-Ribulose 5-phosphate  (cytosol)
   Genes: k141_1545_65 or k141_1803_194
   MetaNetX MNXR104084

14. Glucose 6 phosphate isomerase (G6PI), EC 5.1.3.15, 5.3.1.9
   D-Glucose 6-phosphate ⇌ Beta D glucose 6 phosphate  (cytosol)
   Genes: k141_246_22
   MetaNetX MNXR99909

15. PPM2_2
   2-deoxy-alpha-D-ribose 1-phosphate → 2-Deoxy-D-ribose 5-phosphate + 2 H+  (cytosol)
   Genes: k141_1844_97

Genes: k141_129_24, k141_1698_2, k141_76_3, k141_1105_110, k141_722_13, k141_246_22, k141_208_2, k141_24_27, k141_24_12, k141_1803_242, k141_1844_97, k141_1148_109, k141_1545_65, k141_1803_194, k141_1326_63, k141_1803_42, k141_887_2, k141_1247_1, k141_1537_1, k141_1619_1, k141_698_69